322159.8.PATRIC.KEGGprot.bhi (csbl/cdifficile_diet_interactions): Drug metabolism - other enzymes
Organism: an organism or community that the file does not name
9 reactions and 14 genes.
The model file names no subsystems; reactions are grouped by the subsystem or pathway that their identifiers have in BiGG, VMH, KEGG or MetaCyc, so a group may be only a fragment of its pathway.
Gene identifiers with a prefix, such as psyt:DSAG12_03462, appear to be sequence matches in KEGG and can belong to other species.

1. 5-fluorouridine:phosphate alpha-D-ribosyltransferase, EC 2.4.2.3
   5-FU + Ribose 1-phosphate => 5-Fluorouridine + Phosphate  (cytosol)
   Genes: psyt:DSAG12_03462 or glo:Glov_2578

2. ATP:5-fluorouridine 5'-phosphotransferase, EC 2.7.1.48
   ATP + 5-Fluorouridine <=> 5-Fluorouridine monophosphate + ADP + H+  (cytosol)
   Genes: stc:str1260 or lwa:SAMEA4504053_2051

3. 6-Methylthiopurine 5'-Monophosphate Ribonucleotide:Diphosphate Phospho-D-Ribosyltransferase, EC 2.4.2.8
   PRPP + 6-Methylmercaptopurine <=> 6-Methylthioinosine-5'-monophosphate + PPi + H+  (cytosol)
   Genes: stc:str0011

4. 6-Thioinosine 5'-Monophosphate:Diphosphate Phospho-D-Ribosyltransferase, EC 2.4.2.8
   Mercaptopurine + PRPP <=> 6-Thioinosine 5'-monophosphate + PPi + H+  (cytosol)
   Genes: stc:str0011

5. 6-thioinosine 5'-monophosphate:NAD+ oxidoreductase, EC 1.1.1.205
   H2O + NAD + 6-Thioinosine 5'-monophosphate <=> 6-Thioxanthine 5'-monophosphate + NADH + H+  (cytosol)
   Genes: mpl:Mpal_2060 or tvo:TVG1445839 or stc:str2016

6. 6-Thioxanthine 5'-Monophosphate:L-Glutamine Amido-Ligase (Amp-Forming), EC 6.3.5.2
   6-Thioxanthine 5'-monophosphate + H2O + ATP + L-Glutamine <=> 6-Thioguanosine monophosphate + PPi + AMP + L-Glutamate + 3 H+  (cytosol)
   Genes: stw:Y1U_C0811 or stc:str1114 or ste:STER_0912

7. 6-Thioguanosine Monophosphate:Diphosphate Phospho-D-Ribosyltransferase, EC 2.4.2.8
   Thioguanine + PRPP <=> PPi + H+ + 6-Thioguanosine monophosphate  (cytosol)
   Genes: stc:str0011

8. 5'-deoxy-5-fluorocytidine aminohydrolase, EC 3.5.4.5
   5'-Deoxy-5-fluorocytidine + H2O + H+ <=> Doxifluridine + NH3  (cytosol)
   Genes: sagp:V193_04415 or ste:STER_0855

9. ATP:5-fluorodeoxyuridine 5'-phosphotransferase, EC 2.7.1.21
   Floxuridine + ATP <=> 5-Fluorodeoxyuridine monophosphate + ADP + H+  (cytosol)
   Genes: stc:str0751